Methionine Metabolism in Escherichia coli str. K-12 substr. MG1655
Subsystem of leu_ana (SBRG/MetPath), a genome-scale metabolic model of Escherichia coli str. K-12 substr. MG1655. It holds 15 reactions and 15 genes.

reaction | equation | compartment | EC | gene rule | PMID
Homoserine O-succinyltransferase | L-Homoserine + Succinyl-CoA → CoA + O-Succinyl-L-homoserine | cytosol | 2.3.1.46 | metA | -
O-succinylhomoserine lyase (L-cysteine) | L-Cysteine + O-Succinyl-L-homoserine → L-Cystathionine + H+ + Succinate | cytosol | 2.5.1.48 | metB | -
Cystathionine b-lyase | L-Cystathionine + H2O → L-Homocysteine + Ammonium + Pyruvate | cytosol | 4.4.1.8 | malY or metC | -
Homocysteine S-methyltransferase | S-Adenosyl-L-methionine + L-Homocysteine → S-Adenosyl-L-homocysteine + H+ + L-Methionine | cytosol | 2.1.1, 2.1.1.10 | mmuM | -
S-adenosylhomocysteine nucleosidase | S-Adenosyl-L-homocysteine + H2O → Adenine + S-Ribosyl-L-homocysteine | cytosol | 3.2.2.9 | mtn | -
S-ribosylhomocysteine cleavage enzyme | S-Ribosyl-L-homocysteine → 4,5-dihydroxy-2,3-pentanedione + L-Homocysteine | cytosol | 4.4.1.21 | luxS | -
4,5-dihydroxy-2,3-pentanedione cyclization (spontaneous) | 4,5-dihydroxy-2,3-pentanedione → (2R,4S)-2-methyl-2,4-dihydroxydihydrofuran-3-one | cytosol | - | none (spontaneous) | -
(2R,4S)-2-methyl-2,3,3,4-tetrahydroxytetrahydrofuran synthesis (spontaneous) | H2O + (2R,4S)-2-methyl-2,4-dihydroxydihydrofuran-3-one → (2R,4S)-2-methyl-2,3,3,4-tetrahydroxytetrahydrofuran | cytosol | - | none (spontaneous) | -
Homocysteine Methyltransferase | L-Homocysteine + S-Methyl-L-methionine → H+ + 2 L-Methionine | cytosol | 2.1.1.10 | mmuM | -
Methionine adenosyltransferase | ATP + H2O + L-Methionine → S-Adenosyl-L-methionine + Phosphate + Diphosphate | cytosol | 2.5.1.6 | metK | -
Methionine oxidation (spontaneous) | Hydrogen peroxide + L-Methionine → H2O + L-Methionine Sulfoxide | cytosol | - | none (spontaneous) | -
L-methionine-S-oxide reductase | L-Methionine Sulfoxide + Reduced thioredoxin → H2O + L-Methionine + Oxidized thioredoxin | cytosol | 1.8.4.13, 1.8.4.14 | (msrA and trxC) or (msrA and trxA) or (bisC and trxC) or (bisC and trxA) | -
Methionine oxidation 2 (spontaneous) | Hydrogen peroxide + L-Methionine → H2O + L-methionine-R-sulfoxide | cytosol | - | none (spontaneous) | -
L-methionine-R-sulfoxide reductase | L-methionine-R-sulfoxide + Reduced thioredoxin → H2O + L-Methionine + Oxidized thioredoxin | cytosol | 1.8.4.14 | (msrB and trxC) or (msrB and trxA) | -
Methionine synthase | 5-Methyltetrahydrofolate + L-Homocysteine → H+ + L-Methionine + 5,6,7,8-Tetrahydrofolate | cytosol | 2.1.1.13 | metH or metE | -